Pathway: Glycolysis / Gluconeogenesis - Pseudomonas putida GB-1
KEGG pathway ppg00010
Organism: Pseudomonas putida GB-1 (Prokaryotes > Bacteria > other Gammaproteobacteria > Pseudomonas)
Derived from the reference map by orthology, which does not show that the pathway is active here.
Class: Metabolism > Carbohydrate metabolism

Gluconeogenesis, oxaloacetate => fructose-6P (module M00003, complete in this genome):
1) Oxaloacetate => Phosphoenolpyruvate. ATP + Oxaloacetate <=> ADP + Phosphoenolpyruvate + CO2 (R00341, EC 4.1.1.49). Catalysed by phosphoenolpyruvate carboxykinase (ATP): PputGB1_0278.
2) Phosphoenolpyruvate <=> 2-Phospho-D-glycerate. 2-Phospho-D-glycerate <=> Phosphoenolpyruvate + H2O (R00658, EC 4.2.1.11). Catalysed by enolase 1/2/3: PputGB1_1166.
3) 2-Phospho-D-glycerate <=> 3-Phospho-D-glycerate (R01518, EC 5.4.2.12). Catalysed by 2,3-bisphosphoglycerate-independent phosphoglycerate mutase: PputGB1_5107.
4) 3-Phospho-D-glycerate <=> 3-Phospho-D-glyceroyl phosphate. ATP + 3-Phospho-D-glycerate <=> ADP + 3-Phospho-D-glyceroyl phosphate (R01512, EC 2.7.2.3). Catalysed by phosphoglycerate kinase: PputGB1_5012.
5) 3-Phospho-D-glyceroyl phosphate <=> D-Glyceraldehyde 3-phosphate. D-Glyceraldehyde 3-phosphate + Orthophosphate + NAD+ <=> 3-Phospho-D-glyceroyl phosphate + NADH + H+ (R01061, EC 1.2.1.12). Catalysed by glyceraldehyde 3-phosphate dehydrogenase (phosphorylating): PputGB1_1008, PputGB1_1690.
6) D-Glyceraldehyde 3-phosphate <=> Glycerone phosphate (R01015, EC 5.3.1.1). Catalysed by triosephosphate isomerase (TIM): PputGB1_4716.
7) Glycerone phosphate + D-Glyceraldehyde 3-phosphate <=> D-Fructose 1,6-bisphosphate. D-Fructose 1,6-bisphosphate <=> Glycerone phosphate + D-Glyceraldehyde 3-phosphate (R01068, EC 4.1.2.13). Catalysed by fructose-bisphosphate aldolase, class II: PputGB1_5009.
8) D-Fructose 1,6-bisphosphate => D-Fructose 6-phosphate. D-Fructose 1,6-bisphosphate + H2O <=> D-Fructose 6-phosphate + Orthophosphate (R00762, EC 3.1.3.11). Catalysed by fructose-1,6-bisphosphatase I: PputGB1_5090.

Pyruvate oxidation, pyruvate => acetyl-CoA (module M00307, complete in this genome):
1) Pyruvate + Thiamin diphosphate => 2-(alpha-Hydroxyethyl)thiamine diphosphate. Pyruvate + Thiamin diphosphate <=> 2-(alpha-Hydroxyethyl)thiamine diphosphate + CO2 (R00014, EC 1.2.4.1). Catalysed by pyruvate dehydrogenase E1 component: PputGB1_0367.
2) 2-(alpha-Hydroxyethyl)thiamine diphosphate + Enzyme N6-(lipoyl)lysine <=> [Dihydrolipoyllysine-residue acetyltransferase] S-acetyldihydrolipoyllysine + Thiamin diphosphate (R03270, EC 1.2.4.1). Catalysed by pyruvate dehydrogenase E1 component: PputGB1_0367.
3) [Dihydrolipoyllysine-residue acetyltransferase] S-acetyldihydrolipoyllysine <=> Acetyl-CoA + Enzyme N6-(dihydrolipoyl)lysine. Acetyl-CoA + Enzyme N6-(dihydrolipoyl)lysine <=> CoA + [Dihydrolipoyllysine-residue acetyltransferase] S-acetyldihydrolipoyllysine (R02569, EC 2.3.1.12). Catalysed by pyruvate dehydrogenase E2 component (dihydrolipoyllysine-residue acetyltransferase): PputGB1_0366, PputGB1_0598.
Alternative to steps 1-3: Pyruvate => Acetyl-CoA. Pyruvate + CoA + NAD+ <=> Acetyl-CoA + CO2 + NADH + H+ (R00209, EC 1.2.1.104). Catalysed by pyruvate dehydrogenase E1 component: PputGB1_0367; dihydrolipoyl dehydrogenase: PputGB1_3758, PputGB1_3965, PputGB1_5416; pyruvate dehydrogenase E2 component (dihydrolipoyllysine-residue acetyltransferase): PputGB1_0366, PputGB1_0598.
4) Enzyme N6-(dihydrolipoyl)lysine <=> Enzyme N6-(lipoyl)lysine. Enzyme N6-(dihydrolipoyl)lysine + NAD+ <=> Enzyme N6-(lipoyl)lysine + NADH + H+ (R07618, EC 1.8.1.4). Catalysed by dihydrolipoyl dehydrogenase: PputGB1_3758, PputGB1_3965, PputGB1_5416.

Glycolysis (Embden-Meyerhof pathway), glucose => pyruvate (module M00001, partly present):
1) alpha-D-Glucose => alpha-D-Glucose 6-phosphate. ATP + alpha-D-Glucose <=> ADP + alpha-D-Glucose 6-phosphate (R01786, EC 2.7.1.2). Catalysed by glucokinase: PputGB1_1010.
2) alpha-D-Glucose 6-phosphate <=> D-Fructose 6-phosphate (R13199, EC 5.3.1.9). Catalysed by glucose-6-phosphate isomerase: PputGB1_4700.
3) D-Fructose 6-phosphate => D-Fructose 1,6-bisphosphate. Reaction R00756 or R05805. No gene is listed for this step.
4) D-Fructose 1,6-bisphosphate <=> Glycerone phosphate + D-Glyceraldehyde 3-phosphate. Reaction R01068 (PputGB1_5009), as in step 7 of module M00003.
5) Glycerone phosphate <=> D-Glyceraldehyde 3-phosphate. Reaction R01015 (PputGB1_4716), as in step 6 of module M00003.
6) D-Glyceraldehyde 3-phosphate <=> 3-Phospho-D-glyceroyl phosphate. Reaction R01061 (PputGB1_1008, PputGB1_1690), as in step 5 of module M00003.
7) 3-Phospho-D-glyceroyl phosphate <=> 3-Phospho-D-glycerate. Reaction R01512 (PputGB1_5012), as in step 4 of module M00003.
8) 3-Phospho-D-glycerate <=> 2-Phospho-D-glycerate. Reaction R01518 (PputGB1_5107), as in step 3 of module M00003.
9) 2-Phospho-D-glycerate <=> Phosphoenolpyruvate. Reaction R00658 (PputGB1_1166), as in step 2 of module M00003.
10) Phosphoenolpyruvate => Pyruvate. ATP + Pyruvate <=> ADP + Phosphoenolpyruvate (R00200, EC 2.7.1.40). Catalysed by pyruvate kinase: PputGB1_3866, PputGB1_4452.

Further reactions:
alpha-D-Glucose <=> beta-D-Glucose (R01602, EC 5.1.3.3). Catalysed by aldose 1-epimerase: PputGB1_4246.
beta-D-Glucose => beta-D-Glucose 6-phosphate. ATP + beta-D-Glucose <=> ADP + beta-D-Glucose 6-phosphate (R01600, EC 2.7.1.2). Catalysed by glucokinase: PputGB1_1010.
alpha-D-Glucose 6-phosphate <=> beta-D-Glucose 6-phosphate (R02739, EC 5.1.3.15, 5.3.1.9). Catalysed by glucose-6-phosphate 1-epimerase: PputGB1_5381; glucose-6-phosphate isomerase: PputGB1_4700.
alpha-D-Glucose 6-phosphate <=> beta-D-Fructose 6-phosphate (R02740, EC 5.3.1.9). Catalysed by glucose-6-phosphate isomerase: PputGB1_4700.
D-Glyceraldehyde 3-phosphate => 3-Phospho-D-glycerate. D-Glyceraldehyde 3-phosphate + NADP+ + H2O <=> 3-Phospho-D-glycerate + NADPH + H+ (R01058, EC 1.2.1.9). Catalysed by glyceraldehyde-3-phosphate dehydrogenase (NADP+): PputGB1_2493.
Pyruvate <=> Phosphoenolpyruvate. ATP + Pyruvate + H2O <=> AMP + Phosphoenolpyruvate + Orthophosphate (R00199, EC 2.7.9.2). Catalysed by pyruvate, water dikinase: PputGB1_1593.
Acetyl-CoA => Acetate. ATP + Acetate + CoA <=> ADP + Acetyl-CoA + Orthophosphate (R00229, EC 6.2.1.13). Catalysed by acetate---CoA ligase (ADP-forming): PputGB1_2182.
Acetate => Acetyl-CoA. ATP + Acetate + CoA <=> AMP + Diphosphate + Acetyl-CoA (R00235, EC 6.2.1.1). Catalysed by acetyl-CoA synthetase: PputGB1_3992, PputGB1_4701, PputGB1_1839.
Acetaldehyde <=> Acetate. Acetaldehyde + NAD+ + H2O <=> Acetate + NADH + H+ (R00710, EC 1.2.1.3). Catalysed by aldehyde dehydrogenase (NAD+): PputGB1_2186.
Acetaldehyde <=> Acetate. Acetaldehyde + NADP+ + H2O <=> Acetate + NADPH + H+ (R00711, EC 1.2.1.-). Catalysed by aldehyde dehydrogenase: PputGB1_3123, PputGB1_0590.
Ethanol <=> Acetaldehyde. Ethanol + NADP+ <=> Acetaldehyde + NADPH + H+ (R00746, EC 1.1.1.2). Catalysed by alcohol dehydrogenase (NADP+): PputGB1_2071.
Ethanol <=> Acetaldehyde. Ethanol + NAD+ <=> Acetaldehyde + NADH + H+ (R00754, EC 1.1.1.1). Catalysed by S-(hydroxymethyl)glutathione dehydrogenase / alcohol dehydrogenase: PputGB1_1170; alcohol dehydrogenase, propanol-preferring: PputGB1_3554.
D-Glucose 1-phosphate <=> alpha-D-Glucose 6-phosphate (R00959, EC 5.4.2.2). Catalysed by phosphoglucomutase: PputGB1_2336; phosphomannomutase / phosphoglucomutase: PputGB1_5338.
Ethanol <=> Acetaldehyde. Ethanol + 2 Ferricytochrome c <=> 2 Ferrocytochrome c + Acetaldehyde + 2 H+ (R05198, EC 1.1.2.8). Catalysed by alcohol dehydrogenase (cytochrome c): PputGB1_3129, PputGB1_3124.
Ethanol => Acetaldehyde. Ethanol + Ubiquinone <=> Acetaldehyde + Ubiquinol (R09479, EC 1.1.5.5). Catalysed by alcohol dehydrogenase (quinone), cytochrome c subunit: PputGB1_2294, PputGB1_2563.

Modules complete in this genome:
Glycolysis, core module involving three-carbon compounds (M00002)
Gluconeogenesis, oxaloacetate => fructose-6P (M00003)
Pyruvate oxidation, pyruvate => acetyl-CoA (M00307)
